One subsystem of AGORA2 Salmonella enterica subsp enterica serovar Agona str 23 F 01, a genome-scale metabolic model of Salmonella enterica subsp enterica serovar Agona str 23 F 01, version 2.01: 3 reactions and 7 genes.

1. 3-Sulfoalanine Carboxy-Lyase, EC 4.1.1.15, 4.1.1.29
   L-cysteate(1-) + H+ -> CO2 + Taurine  (cytosol)
   Genes: WP_000978690.1 or WP_001278580.1

2. L-arginine:taurine amidinotransferase
   L-arginine + Taurine <-> Ornithine + Taurocyamine  (cytosol)
   Genes: SA23_RS26570 or WP_000130175.1 or SA23_RS13535 or SA23_RS13080

3. Hypotaurine:NAD+ Oxidoreductase
   H2O + Hypotaurine + NAD+ <-> H+ + NADH + Taurine  (cytosol)
   Genes: WP_000160777.1

Genes: WP_000978690.1, WP_001278580.1, SA23_RS26570, WP_000130175.1, SA23_RS13535, SA23_RS13080, WP_000160777.1

Subsystem: Taurine and hypotaurine metabolism